AGORA2 Escherichia coli BCE030 MS 09: Thiamine metabolism
Organism: Escherichia coli BCE030 MS 09
15 reactions and 23 genes.

1. 4-amino-5-hydroxymethyl-2-methylpyrimidine synthetase
   5-amino-1-(5-phospho-D-ribosyl)imidazole + H2O -> 4-Amino-5-hydroxymethyl-2-methylpyrimidine + glycolaldehyde + 0.5 O2 + phosphate  (cytosol)
   Genes: ECBCE030MS09_RS03930
   MetaNetX MNXR80464

2. hydroxymethylpyrimidine kinase (ATP), EC 2.7.1.49
   4-Amino-5-hydroxymethyl-2-methylpyrimidine + ATP -> 4-Amino-2-methyl-5-phosphomethylpyrimidine + ADP + H+  (cytosol)
   Genes: ECBCE030MS09_RS13590
   MetaNetX MNXR2985

3. phosphomethylpyrimidine kinase, EC 2.7.4.7
   4-Amino-2-methyl-5-phosphomethylpyrimidine + ATP -> 2-Methyl-4-amino-5-hydroxymethylpyrimidine diphosphate + ADP  (cytosol)
   Genes: 1116116.3.2278_18.peg
   MetaNetX MNXR69768

4. thiamine-phosphate diphosphorylase, EC 2.5.1.3
   2-Methyl-4-amino-5-hydroxymethylpyrimidine diphosphate + 4-Methyl-5-(2-phosphoethyl)-thiazole + H+ -> Diphosphate + Thiamin monophosphate  (cytosol)
   Genes: ECBCE030MS09_RS03935
   MetaNetX MNXR55960

5. Thiamin Phosphatase, EC 3.1.3.1, 3.1.3.100, 3.1.3.2
   H2O + Thiamin monophosphate -> phosphate + Thiamin  (cytosol)
   Genes: WP_001299673.1
   KEGG R02135; MetaNetX MNXR104823

6. thiamine kinase, EC 2.7.1.89
   ATP + Thiamin -> ADP + H+ + Thiamin monophosphate  (cytosol)
   Genes: WP_001116592.1 or ECBCE030MS09_RS18400

7. thiamine-phosphate kinase, EC 2.7.4.16
   ATP + Thiamin monophosphate -> ADP + Thiamine diphosphate  (cytosol)
   Genes: ECBCE030MS09_RS21915 or WP_000742107.1

8. Thiamine-phosphate diphosphorylase
   2-Methyl-4-amino-5-hydroxymethylpyrimidine diphosphate + 4-Methyl-5-[2-(phosphonooxy)ethyl]-1,3-thiazole-2-carboxylate + 2 H+ <-> CO2 + Diphosphate + Thiamin monophosphate  (cytosol)
   Genes: 1116116.3.4393_5.peg

9. thiaminase, EC 3.5.99.2
   H2O + Thiamin -> 4-Amino-5-hydroxymethyl-2-methylpyrimidine + 4-Methyl-5-(2-hydroxyethyl)-thiazole + H+  (cytosol)
   Genes: ECBCE030MS09_RS20710 or WP_001237072.1 or WP_000766900.1
   MetaNetX MNXR5106

10. hydroxyethylthiazole kinase, EC 2.7.1.50
   4-Methyl-5-(2-hydroxyethyl)-thiazole + ATP -> 4-Methyl-5-(2-phosphoethyl)-thiazole + ADP + H+  (cytosol)
   Genes: ECBCE030MS09_RS13585 or WP_001195568.1
   MetaNetX MNXR2946

11. 4-amino-2-methyl-5-phosphomethylpyrimidine synthetase
   5-amino-1-(5-phospho-D-ribosyl)imidazole + H2O + NAD+ -> 4-Amino-2-methyl-5-phosphomethylpyrimidine + 2 Formate + 3 H+ + NADH  (cytosol)
   MetaNetX MNXR68362

12. 4-amino-2-methyl-5-phosphomethylpyrimidine synthetase
   5-amino-1-(5-phospho-D-ribosyl)imidazole + S-Adenosyl-L-methionine -> 4-Amino-2-methyl-5-phosphomethylpyrimidine + carbon monoxide + 5-Deoxyadenosine + Formate + 2 H+ + L-methionine  (cytosol)
   Genes: 1116116.3.4394_16.peg

13. tRNA uracil 4-sulfurtransferase
   Adenylyl-[ThiS protein] + S-sulfanylcysteine-[IscS protein] + NADPH <-> AMP + HS-[IscS protein] + NADP+ + Thiocarboxy-[ThiS protein]  (cytosol)
   Genes: 1116116.3.445_15.peg

14. Thiazole synthase
   1-deoxy-D-xylulose 5-phosphate + Iminoglycine + Thiocarboxy-[ThiS protein] <-> 2-[(2R,5Z)-2-Carboxy-4-methylthiazol-5(2H)-ylidene]ethyl phosphate + 2 H2O + H+ + [ThiS protein]  (cytosol)
   Genes: 1116116.3.4390.peg

15. thiazole phosphate synthesis
   ATP + L-cysteine + 1-deoxy-D-xylulose 5-phosphate + L-tyrosine -> 4-Hydroxy-benzyl alcohol + 4-Methyl-5-(2-phosphoethyl)-thiazole + L-alanine + AMP + CO2 + H2O + H+ + Diphosphate  (cytosol)
   Genes: WP_000577988.1 and unknown gene and ECBCE030MS09_RS03940 and unknown gene and (ECBCE030MS09_RS03945 or WP_001166232.1) and ECBCE030MS09_RS03950
   MetaNetX MNXR69971

Genes: ECBCE030MS09_RS03930, 1116116.3.4394_16.peg, 1116116.3.4390.peg, ECBCE030MS09_RS13585, WP_001195568.1, ECBCE030MS09_RS13590, 1116116.3.2278_18.peg, 1116116.3.445_15.peg, WP_001299673.1, WP_000577988.1, ECBCE030MS09_RS03940, ECBCE030MS09_RS03945, WP_001166232.1, ECBCE030MS09_RS03950, WP_001116592.1, ECBCE030MS09_RS18400, ECBCE030MS09_RS20710, WP_001237072.1, WP_000766900.1, ECBCE030MS09_RS21915, WP_000742107.1, ECBCE030MS09_RS03935, 1116116.3.4393_5.peg